GCA_009680455.1 (dienerlab/2026_strain_course): toxoflavin biosynthesis
Organism: an organism or community that the file does not name
5 reactions and 2 genes.

1. GTP 7,8-8,9-dihydrolase (diphosphate-forming), EC 3.5.4.25
   3 H2O + GTP => PPi + 3 H+ + Formate + 2,5-Diamino-6-(5'-phosphoribosylamino)-4-pyrimidineone  (cytosol)
   Genes: WKRD01000004_1_214

2. 2,5-Diamino-6-hydroxy-4-(5-phosphoribosylamino)-pyrimidine 2-aminohydrolase, EC 3.5.4.26
   H2O + H+ + 2,5-Diamino-6-(5'-phosphoribosylamino)-4-pyrimidineone => NH3 + 5-Amino-6--5-phosphoribosylaminouracil  (cytosol)
   Genes: WKRD01000004_1_212

3. 5-amino-6-(5-phosphoribitylamino)uracil:NADP+ 1'-oxidoreductase, EC 1.1.1.193
   NADP + 5-Amino-6--5-phosphoribitylaminouracil <=> H+ + NADPH + 5-Amino-6--5-phosphoribosylaminouracil  (cytosol)
   Genes: WKRD01000004_1_212

4. 2,5-diamino-6-ribitylamino-4(3H)-pyrimidinone 5'-phosphate deaminase, EC 3.5.4.26
   H2O + H+ + 2,5-diamino-6-ribitylamino-4(3H)-pyrimidinone 5'-phosphate => NH3 + 5-Amino-6--5-phosphoribitylaminouracil  (cytosol)
   Genes: WKRD01000004_1_212

5. pyrimidine phosphatase, EC 3.1.3.104
   H2O + 5-Amino-6--5-phosphoribitylaminouracil => Phosphate + 4--1-D-Ribitylamino-5-aminouracil  (cytosol)

Genes: WKRD01000004_1_214, WKRD01000004_1_212